One subsystem of iGC535_Chlorobenzene (abzuniga22/gem3), a genome-scale metabolic model of Nitrosomonas europaea: 5 reactions and 3 genes.

1. Dihydroneopterin aldolase
   Dihydroneopterin -> 2 Amino 4 hydroxy 6 hydroxymethyl 7 8 dihydropteridine + Glycolaldehyde  (cytosol)
   Genes: ALW85_RS01155

2. Dihydropteroate synthase
   2 Amino 4 hydroxy 6 hydroxymethyl 7 8 dihydropteridine + 4-Aminobenzoate -> Dihydropteroate + H2O  (cytosol)
   Genes: ALW85_RS02795

3. Dihydropteroate synthase, EC 2.5.1.15
   4-Aminobenzoate + 6-hydroxymethyl-dihydropterin pyrophosphate -> Dihydropteroate + Diphosphate  (cytosol)
   Genes: ALW85_RS02795

4. Geranyltranstransferase, EC 2.5.1.10
   Geranyl diphosphate + Isopentenyl diphosphate -> Farnesyl diphosphate + Diphosphate  (cytosol)
   Genes: ALW85_RS06025

5. Farnesyltranstransferase, EC 2.5.1.29
   Farnesyl diphosphate + Isopentenyl diphosphate -> Geranylgeranyl diphosphate + Diphosphate  (cytosol)
   Genes: ALW85_RS06025

Subsystem: Folate Biosynthesis